One subsystem of 2702.469 (emmamglass/bacterialvaginosis_interactions), a genome-scale metabolic model of Gardnerella vaginalis: 3 reactions and 5 genes.
The model file names no subsystems; reactions are grouped by the subsystem or pathway that their identifiers have in BiGG, VMH, KEGG or MetaCyc, so a group may be only a fragment of its pathway.
Gene identifiers with a prefix, such as gvg:HMPREF0421_20475, appear to be sequence matches in KEGG and can belong to other species.

1. UDP-N-acetylmuramate:L-alanine ligase (ADP-forming), EC 6.3.2.8
   UDP-MurNAc + ATP + L-Alanine => UDP-N-acetylmuramoyl-L-alanine + ADP + Phosphate + H+  (cytosol)
   Genes: gvg:HMPREF0421_20475 or ndk:I601_2734

2. UDP-N-acetylmuramoyl-L-alanine:D-glutamate ligase(ADP-forming), EC 6.3.2.9
   D-Glutamate + UDP-N-acetylmuramoyl-L-alanine + ATP => UDP-N-acetylmuramoyl-L-alanyl-D-glutamate + ADP + Phosphate + H+  (cytosol)
   Genes: jli:EXU32_08840 or gvg:HMPREF0421_20472

3. Glutamate Racemase, EC 5.1.1.3
   L-Glutamate <=> D-Glutamate  (cytosol)
   Genes: gvg:HMPREF0421_20490

Genes: gvg:HMPREF0421_20475, ndk:I601_2734, jli:EXU32_08840, gvg:HMPREF0421_20472, gvg:HMPREF0421_20490

Subsystem: D-Glutamine and D-glutamate metabolism